AGORA2 Escherichia coli KTE51: Miscellaneous
Organism: Escherichia coli KTE51
15 reactions and 29 genes.

1. ADP:alpha-D-aldose-1-phosphate adenylyltransferase
   ADP + beta-L-Aldose 1-phosphate <=> ADP-aldose + phosphate  (cytosol)
   Genes: WP_001090361.1

2. Amide hydrolase
   Amide + H2O <=> R total + Ammonium  (cytosol)
   Genes: A1SA_RS16660 or WP_001298964.1

3. cyclic 2,3-diphosphoglycerate synthase
   2,3-bisphosphonato-D-glycerate(5-) + ATP + H+ <=> ADP + Cyclic 2,3-bisphospho-D-glycerate + phosphate  (cytosol)
   Genes: A1SA_RS23030 or WP_001219242.1

4. D-Glyceraldehyde 3-phosphate phosphatase
   L-arginine + Glyceraldehyde 3-phosphate <=> H+ + L-N2-(2-Carboxyethyl)arginine + phosphate  (cytosol)
   Genes: A1SA_RS20445 or WP_000357259.1

5. Carboxylic Acid Dissociation, EC 4.2.1.1
   CO2 + H2O <=> H+ + Bicarbonate  (cytosol)
   Genes: A1SA_RS13550 or WP_000651599.1 or A1SA_RS12420 or WP_000658652.1
   MetaNetX MNXR2856

6. Peptidylproline Cis-Trans-Isomerase, EC 5.2.1.8
   Peptidylproline-(Omega=0) <=> Peptidylproline-(Omega=180)  (cytosol)
   Genes: WP_000861334.1
   Rhea 16240; KEGG R04273

7. Aminoacyl-tRNA Aminoacylhydrolase, EC 3.1.1.29
   N-Substituted-Aminoacyl-tRNA + H2O => N-Substituted-Amino-Acid + tRNA  (cytosol)
   Genes: A1SA_RS17315
   Rhea 54451; KEGG R04238

8. S-Adenosyl-L-Methionine:2- (3-Carboxy-3-Aminopropyl)-L-Histidine Methyltransferase, EC 2.1.1.98
   Peptide-2-[3-Carboxy-3-(Methylammonio)Propyl]-L-Histidine + S-Adenosyl-L-homocysteine + H+ <=> Peptide-2-(3-Carboxy-3-Aminopropyl)-L-Histidine + S-Adenosyl-L-methionine  (cytosol)
   Genes: WP_000068701.1
   Rhea 36422; KEGG R04481

9. alcohol:NAD+ oxidoreductase
   2-Hydroxymethylnaphthalene + NAD+ <=> 2-Naphthaldehyde + H+ + NADH  (cytosol)
   Genes: WP_001058802.1 or A1SA_RS12485 or WP_000741518.1 or A1SA_RS14880 or A1SA_RS05690 or A1SA_RS07470 or A1SA_RS18445 or WP_000737348.1

10. alcohol:NAD+ oxidoreductase
   1-Hydroxymethylnaphthalene + NAD+ <=> 1-Naphthaldehyde + H+ + NADH  (cytosol)
   Genes: WP_000737348.1 or A1SA_RS18445 or A1SA_RS07470 or A1SA_RS05690 or A1SA_RS14880 or WP_000741518.1 or WP_001058802.1 or A1SA_RS12485

11. NAD+:peptide-diphthamide N-(ADP-D-ribosyl)transferase
   NAD+ + Peptide diphthamide <=> H+ + Nicotinamide + Peptide N-(ADP-D-ribosyl)diphthamide  (cytosol)
   Genes: WP_000477811.1 or A1SA_RS14255

12. primary_alcohol:NAD+ oxidoreductase
   Primary alcohol + NAD+ <=> Aldehyde + H+ + NADH  (cytosol)
   Genes: A1SA_RS12485 or WP_001058802.1 or WP_000741518.1 or A1SA_RS05690 or A1SA_RS14880 or A1SA_RS07470 or A1SA_RS18445 or WP_000737348.1

13. [Acetyl-CoA carboxylase] phosphate phosphohydrolase
   [Acetyl-CoA carboxylase] phosphate + H2O <=> [Acetyl-CoA carboxylase] + H+ + phosphate  (cytosol)
   Genes: WP_000192638.1 or WP_000482901.1

14. Peroxidase (Multiple Substrates), EC 1.11.1.21, 1.11.1.6, 1.11.1.7
   Hydrogen peroxide + methanol => formaldehyde + 2 H2O  (cytosol)
   Genes: (A1SA_RS16730 or A1SA_RS04615) or (A1SA_RS16730 or WP_050558953.1)
   Rhea 30694; KEGG R00602; MetaNetX MNXR103159

15. Secondary_alcohol:NAD+ oxidoreductase
   Secondary alcohol + NAD+ <=> H+ + Ketone + NADH  (cytosol)
   Genes: A1SA_RS07470 or A1SA_RS18445 or WP_000737348.1 or WP_001058802.1 or A1SA_RS12485 or A1SA_RS05690 or A1SA_RS14880 or WP_000741518.1

Genes: WP_001090361.1, A1SA_RS16660, WP_001298964.1, A1SA_RS23030, WP_001219242.1, A1SA_RS20445, WP_000357259.1, A1SA_RS13550, WP_000651599.1, A1SA_RS12420, WP_000658652.1, WP_000861334.1, A1SA_RS17315, WP_000068701.1, WP_001058802.1, A1SA_RS12485, WP_000741518.1, A1SA_RS14880, A1SA_RS05690, A1SA_RS07470, A1SA_RS18445, WP_000737348.1, WP_000477811.1, A1SA_RS14255, WP_000192638.1, WP_000482901.1, A1SA_RS16730, A1SA_RS04615, WP_050558953.1